Reactions with no subsystem in Helicobacter pylori HP250AFii
Subsystem of AGORA2 Helicobacter pylori HP250AFii, a genome-scale metabolic model of Helicobacter pylori HP250AFii, version 2.01. It holds 1 reaction.

1. bio1
   0.0030965 10-Formyltetrahydrofolate + 0.0030965 2-Demethylmenaquinone 8 + 0.0030965 5-Methyltetrahydrofolate + 0.0030965 acyl carrier protein + 0.025011 Peptidoglycan polymer (n subunits) + 0.0030965 Adenosylcobalamin + 0.42793 L-alanine + 0.0030965 S-Adenosyl-L-methionine + 0.2467 L-arginine + 0.20083 L-asparagine + 0.20083 L-aspartate + 40.1102 ATP + 0.0030965 calcium(2+) + 0.0030965 Chloride + 0.010648 cardiolipin (tetraoctadecanoyl, n-C18:0) + 0.010648 cardiolipin (14-methyl-hexadecanoyl, anteiso-C17) + 0.010648 cardiolipin (15-methyl-hexadecanoyl, iso-C17) + 0.0030965 CoA + 0.0030965 Co2+ + 0.025011 core oligosaccharide lipid A + 0.084104 CTP + 0.0030965 Cu2+ + 0.076147 L-cysteine + 0.019419 dATP + 0.012626 dCTP + 0.012626 dGTP + DNA replication + 0.02504 dTDP-L-rhamnose + 0.019419 dTTP + 0.0030965 FAD + 0.0030965 Fe2+ + 0.0030965 Fe3+ + 0.21909 L-glutamine + 0.21909 L-glutamate + 0.50987 Glycine + 0.0030965 Reduced glutathione + 0.13541 GTP + 35.5403 H2O + 0.079264 L-histidine + 0.2418 L-isoleucine + 0.0030965 potassium + 0.02504 KDO(2)-lipid IV(A) with laurate + 0.37539 L-leucine + 0.28544 L-lysine + 0.1278 L-methionine + 0.0030965 magnesium + 0.0030965 Mn2+ + 0.0030965 Menaquinone 8 + 0.0030965 NAD+ + 0.0030965 NADP+ + 0.010648 phosphatidylethanolamine (dioctadecanoyl, n-C18:0) + 0.010648 Phosphatidylethanolamine (14-methyl-hexadecanoyl, anteiso-C17) + 0.010648 Phosphatidylethanolamine (15-methyl-hexadecanoyl, iso-C17) + 0.010648 Phosphatidylglycerol (dioctadecanoyl, n-C18:0) + 0.010648 Phosphatidylglycerol (14-methyl-hexadecanoyl, anteiso-C17) + 0.010648 Phosphatidylglycerol (15-methyl-hexadecanoyl, iso-C17) + 0.15452 L-phenylalanine + 0.0030965 Protoheme + 0.18435 L-proline + Protein biosynthesis + 0.0030965 Putrescine + 0.0030965 Pyridoxal 5-phosphate + 0.0030965 Ubiquinone-8 + 0.0030965 Riboflavin + RNA transcription + 0.17946 L-serine + 0.0030965 Siroheme + 0.0030965 sulfate + 0.0030965 Spermidine + 0.0030965 5,6,7,8-Tetrahydrofolate + 0.0030965 Thiamine diphosphate + 0.21107 L-threonine + 0.047202 L-tryptophan + 0.12068 L-tyrosine + 0.025011 Undecaprenyl diphosphate + 0.090832 UTP + 0.35223 L-valine + 0.0030965 Zinc → 0.025011 Peptidoglycan polymer (n-1 subunits) + 40 ADP + 0.0030965 apoprotein + Produced biomass + 0.0030965 Cobinamide + 0.0030965 5,6-Dimethylbenzimidazole + 40 H+ + 39.9969 phosphate + 0.48461 Diphosphate  (cytoplasm)